Pathway: Nucleotide metabolism - Labrenzia sp. VG12
KEGG pathway labr01232
Organism: Labrenzia sp. VG12 (Prokaryotes > Bacteria > Alphaproteobacteria > Labrenzia)
Genes are placed on KEGG's reference pathway by orthology. The organism may not use every step.
Class: Pathway map

Guanine ribonucleotide biosynthesis, IMP => GDP,GTP (module M00050, complete in this genome)
1. IMP => Xanthosine 5'-phosphate. IMP + NAD+ + H2O <=> Xanthosine 5'-phosphate + NADH + H+ (R01130, EC 1.1.1.205). Catalysed by IMP dehydrogenase: CHH27_05610.
2. Xanthosine 5'-phosphate => GMP. ATP + Xanthosine 5'-phosphate + Ammonia <=> AMP + Diphosphate + GMP (R01230, EC 6.3.5.2). Catalysed by GMP synthase (glutamine-hydrolysing): CHH27_05625, CHH27_18670, CHH27_25145. Alternatively: ATP + Xanthosine 5'-phosphate + L-Glutamine + H2O <=> AMP + Diphosphate + GMP + L-Glutamate (R01231, EC 6.3.5.2). Catalysed by GMP synthase (glutamine-hydrolysing): CHH27_05625, CHH27_18670, CHH27_25145.
3. GMP <=> GDP. ATP + GMP <=> ADP + GDP (R00332, EC 2.7.4.8). Catalysed by guanylate kinase: CHH27_03115.
4. GDP <=> GTP. ATP + GDP <=> ADP + GTP (R00330, EC 2.7.4.6). Catalysed by nucleoside-diphosphate kinase: CHH27_03220.

Pyrimidine ribonucleotide biosynthesis, UMP => UDP/UTP,CDP/CTP (module M00052, complete in this genome)
1. UMP <=> UDP. ATP + UMP <=> ADP + UDP (R00158, EC 2.7.4.22). Catalysed by uridylate kinase: CHH27_06790.
2. UDP <=> UTP. ATP + UDP <=> ADP + UTP (R00156, EC 2.7.4.6). Catalysed by nucleoside-diphosphate kinase: CHH27_03220.
3. UTP => CTP. ATP + UTP + Ammonia <=> ADP + Orthophosphate + CTP (R00571, EC 6.3.4.2). Catalysed by CTP synthase: CHH27_06360. Alternatively: ATP + UTP + L-Glutamine + H2O <=> ADP + Orthophosphate + CTP + L-Glutamate (R00573, EC 6.3.4.2). Catalysed by CTP synthase: CHH27_06360.
4. CTP <=> CDP. ATP + CDP <=> ADP + CTP (R00570, EC 2.7.4.6). Catalysed by nucleoside-diphosphate kinase: CHH27_03220.

Adenine ribonucleotide degradation, AMP => Urate (module M00958, complete in this genome)
1. AMP => IMP. Reaction R00181. No gene is listed for this step.
2. IMP => Inosine. IMP + H2O <=> Inosine + Orthophosphate (R01126, EC 3.1.3.5). Catalysed by 5'/3'-nucleotidase: CHH27_05320; 5'-nucleotidase / UDP-sugar diphosphatase: CHH27_27400.
3. From the substrate of step 1: AMP => Adenosine. AMP + H2O <=> Adenosine + Orthophosphate (R00183, EC 3.1.3.5). Catalysed by 5'/3'-nucleotidase: CHH27_05320; 5'-nucleotidase / UDP-sugar diphosphatase: CHH27_27400.
4. Adenosine => Inosine. Adenosine + H2O <=> Inosine + Ammonia (R01560, EC 3.5.4.4). Catalysed by adenosine deaminase: CHH27_24150; purine-nucleoside/S-methyl-5'-thioadenosine phosphorylase / adenosine deaminase: CHH27_12760.
5. Inosine <=> Hypoxanthine. Inosine + Orthophosphate <=> Hypoxanthine + alpha-D-Ribose 1-phosphate (R01863, EC 2.4.2.1). Catalysed by purine-nucleoside phosphorylase: CHH27_24130; purine-nucleoside/S-methyl-5'-thioadenosine phosphorylase / adenosine deaminase: CHH27_12760.
6. Hypoxanthine => Xanthine. Hypoxanthine + NAD+ + H2O <=> Xanthine + NADH + H+ (R01768, EC 1.17.1.4). Catalysed by xanthine dehydrogenase small subunit: xdhA (CHH27_05800), xdhA (CHH27_20415); xanthine dehydrogenase large subunit: xdhB (CHH27_05805), xdhB (CHH27_20410).
7. Xanthine => Urate. Xanthine + NAD+ + H2O <=> Urate + NADH + H+ (R02103, EC 1.17.1.4). Catalysed by xanthine dehydrogenase small subunit: xdhA; xanthine dehydrogenase large subunit: xdhB.

Adenine ribonucleotide biosynthesis, IMP => ADP,ATP (module M00049, complete in this genome)
1. IMP => N6-(1,2-Dicarboxyethyl)-AMP. GTP + IMP + L-Aspartate <=> GDP + Orthophosphate + N6-(1,2-Dicarboxyethyl)-AMP (R01135, EC 6.3.4.4). Catalysed by adenylosuccinate synthase: CHH27_15790.
2. N6-(1,2-Dicarboxyethyl)-AMP => AMP. N6-(1,2-Dicarboxyethyl)-AMP <=> Fumarate + AMP (R01083, EC 4.3.2.2). Catalysed by adenylosuccinate lyase: CHH27_09305.
3. AMP <=> ADP. ATP + AMP <=> 2 ADP (R00127, EC 2.7.4.3). Catalysed by adenylate kinase: CHH27_07795.
4. ADP <=> ATP. ATP + NDP <=> ADP + Nucleoside triphosphate (R00331, EC 2.7.4.6). Catalysed by nucleoside-diphosphate kinase: CHH27_03220.

Guanine ribonucleotide degradation, GMP => Urate (module M00959, complete in this genome)
1. GMP => Guanosine. GMP + H2O <=> Guanosine + Orthophosphate (R01227, EC 3.1.3.5). Catalysed by 5'/3'-nucleotidase: CHH27_05320; 5'-nucleotidase / UDP-sugar diphosphatase: CHH27_27400.
2. Guanosine <=> Guanine. Guanosine + Orthophosphate <=> Guanine + alpha-D-Ribose 1-phosphate (R02147, EC 2.4.2.1). Catalysed by purine-nucleoside phosphorylase: CHH27_24130; purine-nucleoside/S-methyl-5'-thioadenosine phosphorylase / adenosine deaminase: CHH27_12760.
3. Guanine => Xanthine. Guanine + H2O <=> Xanthine + Ammonia (R01676, EC 3.5.4.3). Catalysed by guanine deaminase: guaD (CHH27_03810), guaD (CHH27_04285), guaD (CHH27_20395).
4. Xanthine => Urate. Reaction R02103 (xdhA, xdhB), as in step 7 of module M00958.

Deoxyribonucleotide biosynthesis, ADP/GDP/CDP/UDP => dATP/dGTP/dCTP/dUTP (module M00053, partly present)
1. ADP => dADP. dADP + Thioredoxin disulfide + H2O <=> Thioredoxin + ADP (R02017, EC 1.17.4.1). Catalysed by ribonucleoside-diphosphate reductase alpha chain: CHH27_07180.
2. dADP <=> dATP. ATP + dADP <=> ADP + dATP (R01137, EC 2.7.4.6). Catalysed by nucleoside-diphosphate kinase: CHH27_03220.
3. New starting compound: GDP => dGDP. dGDP + Thioredoxin disulfide + H2O <=> GDP + Thioredoxin (R02019, EC 1.17.4.1). Catalysed by ribonucleoside-diphosphate reductase alpha chain: CHH27_07180.
4. dGDP <=> dGTP. ATP + dGDP <=> ADP + dGTP (R01857, EC 2.7.4.6). Catalysed by nucleoside-diphosphate kinase: CHH27_03220.
5. New starting compound: CDP => dCDP. dCDP + Thioredoxin disulfide + H2O <=> Thioredoxin + CDP (R02024, EC 1.17.4.1). Catalysed by ribonucleoside-diphosphate reductase alpha chain: CHH27_07180.
6. dCDP <=> dCTP. ATP + dCDP <=> ADP + dCTP (R02326, EC 2.7.4.6). Catalysed by nucleoside-diphosphate kinase: CHH27_03220.
7. New starting compound: UDP <=> dUDP. dUDP + Thioredoxin disulfide + H2O <=> Thioredoxin + UDP (R02018, EC 1.17.4.1). Catalysed by ribonucleoside-diphosphate reductase alpha chain: CHH27_07180.
8. dUDP <=> dUTP. ATP + dUDP <=> ADP + dUTP (R02331, EC 2.7.4.6). Catalysed by nucleoside-diphosphate kinase: CHH27_03220.

Pyrimidine deoxyribonucleotide biosynthesis, UDP => dTTP (module M00938, partly present)
1. UDP <=> dUDP. Reaction R02018 (CHH27_07180), as in step 7 of module M00053.
2. dUDP <=> dUTP. Reaction R02331 (CHH27_03220), as in step 8 of module M00053.
3. dUTP => dUMP. dUTP + H2O <=> dUMP + Diphosphate (R02100, EC 3.6.1.23). Catalysed by dUTP diphosphatase: CHH27_19840.
4. dUMP => dTMP. dUMP + 5,10-Methylenetetrahydrofolate <=> Dihydrofolate + dTMP (R02101, EC 2.1.1.45). Catalysed by thymidylate synthase: CHH27_02440, CHH27_11240.
5. dTMP => dTDP. ATP + dTMP <=> ADP + dTDP (R02094, EC 2.7.4.9). Catalysed by dTMP kinase: CHH27_05965.
6. dTDP <=> dTTP. ATP + dTDP <=> ADP + dTTP (R02093, EC 2.7.4.6). Catalysed by nucleoside-diphosphate kinase: CHH27_03220.

Further reactions
AMP => Adenine. AMP + H2O <=> Adenine + D-Ribose 5-phosphate (R00182, EC 3.2.2.4). Catalysed by AMP nucleosidase: CHH27_25830.
Adenine <=> AMP. AMP + Diphosphate <=> Adenine + 5-Phospho-alpha-D-ribose 1-diphosphate (R00190, EC 2.4.2.7). Catalysed by adenine phosphoribosyltransferase: CHH27_12975.
Adenine => Hypoxanthine. Adenine + H2O <=> Hypoxanthine + Ammonia (R01244, EC 3.5.4.2). Catalysed by adenine deaminase: ade (CHH27_10530).
Hypoxanthine => IMP. IMP + Diphosphate <=> Hypoxanthine + 5-Phospho-alpha-D-ribose 1-diphosphate (R01132, EC 2.4.2.8). Catalysed by hypoxanthine phosphoribosyltransferase: hpt (CHH27_19195).
dGTP => Deoxyguanosine. dGTP + H2O <=> Deoxyguanosine + Triphosphate (R01856, EC 3.1.5.1). Catalysed by dGTPase: CHH27_05250.
dGMP => Deoxyguanosine. dGMP + H2O <=> Deoxyguanosine + Orthophosphate (R01968, EC 3.1.3.5, 3.1.3.89). Catalysed by 5'/3'-nucleotidase: CHH27_05320; 5'-nucleotidase: CHH27_26120; 5'-nucleotidase / UDP-sugar diphosphatase: CHH27_27400.
Deoxyguanosine <=> Guanine. Deoxyguanosine + Orthophosphate <=> Guanine + 2-Deoxy-D-ribose 1-phosphate (R01969, EC 2.4.2.1). Catalysed by purine-nucleoside phosphorylase: CHH27_24130.
Guanine => GMP. GMP + Diphosphate <=> Guanine + 5-Phospho-alpha-D-ribose 1-diphosphate (R01229, EC 2.4.2.22, 2.4.2.8). Catalysed by hypoxanthine phosphoribosyltransferase: hpt; xanthine phosphoribosyltransferase: CHH27_08305.
dGMP <=> dGDP. ATP + dGMP <=> ADP + dGDP (R02090, EC 2.7.4.8). Catalysed by guanylate kinase: CHH27_03115.
Cytosine => Uracil. Cytosine + H2O <=> Uracil + Ammonia (R00974, EC 3.5.4.1). Catalysed by cytosine/creatinine deaminase: CHH27_12800.
Uracil => UMP. UMP + Diphosphate <=> Uracil + 5-Phospho-alpha-D-ribose 1-diphosphate (R00966, EC 2.4.2.9). Catalysed by uracil phosphoribosyltransferase: CHH27_24160.
UMP => Uridine. UMP + H2O <=> Uridine + Orthophosphate (R00963, EC 3.1.3.5). Catalysed by 5'/3'-nucleotidase: CHH27_05320; 5'-nucleotidase / UDP-sugar diphosphatase: CHH27_27400.
CMP => Cytidine. CMP + H2O <=> Cytidine + Orthophosphate (R00511, EC 3.1.3.5). Catalysed by 5'/3'-nucleotidase: CHH27_05320; 5'-nucleotidase / UDP-sugar diphosphatase: CHH27_27400.
CMP <=> CDP. ATP + CMP <=> ADP + CDP (R00512, EC 2.7.4.25). Catalysed by CMP/dCMP kinase: CHH27_22290.
Cytidine => Uridine. Cytidine + H2O <=> Uridine + Ammonia (R01878, EC 3.5.4.5). Catalysed by cytidine deaminase: cdd (CHH27_24125).
dUMP => dUDP. ATP + dUMP <=> ADP + dUDP (R02098, EC 2.7.4.9). Catalysed by dTMP kinase: CHH27_05965.
dUMP => Deoxyuridine. dUMP + H2O <=> Deoxyuridine + Orthophosphate (R02102, EC 3.1.3.5, 3.1.3.89). Catalysed by 5'/3'-nucleotidase: CHH27_05320; 5'-nucleotidase: CHH27_26120; 5'-nucleotidase / UDP-sugar diphosphatase: CHH27_27400.
Deoxyuridine => dUMP. ATP + Deoxyuridine <=> ADP + dUMP (R02099, EC 2.7.1.21). Catalysed by thymidine kinase: CHH27_12650.
dCMP => Deoxycytidine. dCMP + H2O <=> Deoxycytidine + Orthophosphate (R01664, EC 3.1.3.5, 3.1.3.89). Catalysed by 5'/3'-nucleotidase: CHH27_05320; 5'-nucleotidase: CHH27_26120; 5'-nucleotidase / UDP-sugar diphosphatase: CHH27_27400.
dCMP <=> dCDP. ATP + dCMP <=> ADP + dCDP (R01665, EC 2.7.4.25). Catalysed by CMP/dCMP kinase: CHH27_22290.
Deoxycytidine => Deoxyuridine. Deoxycytidine + H2O <=> Deoxyuridine + Ammonia (R02485, EC 3.5.4.5). Catalysed by cytidine deaminase: cdd.
dCTP => dUTP. dCTP + H2O <=> dUTP + Ammonia (R02325, EC 3.5.4.13). Catalysed by dCTP deaminase: CHH27_26750.
dTMP => Thymidine. dTMP + H2O <=> Thymidine + Orthophosphate (R01569, EC 3.1.3.5, 3.1.3.89). Catalysed by 5'/3'-nucleotidase: CHH27_05320; 5'-nucleotidase: CHH27_26120; 5'-nucleotidase / UDP-sugar diphosphatase: CHH27_27400.
Thymidine => dTMP. ATP + Thymidine <=> ADP + dTMP (R01567, EC 2.7.1.21). Catalysed by thymidine kinase: CHH27_12650.
Thymidine <=> Thymine. Thymidine + Orthophosphate <=> Thymine + 2-Deoxy-D-ribose 1-phosphate (R01570, EC 2.4.2.4). Catalysed by thymidine phosphorylase: deoA (CHH27_24140).
dTTP => dTMP. dTTP + H2O <=> dTMP + Diphosphate (R11323, EC 3.6.1.9, 3.6.1.-). Catalysed by nucleoside triphosphate diphosphatase: CHH27_06110; nucleoside triphosphate pyrophosphatase: CHH27_19565, CHH27_27390.
Adenosine <=> Adenine. Adenosine + Orthophosphate <=> Adenine + alpha-D-Ribose 1-phosphate (R01561, EC 2.4.2.1). Catalysed by purine-nucleoside phosphorylase: CHH27_24130; purine-nucleoside/S-methyl-5'-thioadenosine phosphorylase / adenosine deaminase: CHH27_12760.
Xanthine => Xanthosine 5'-phosphate. Xanthosine 5'-phosphate + Diphosphate <=> Xanthine + 5-Phospho-alpha-D-ribose 1-diphosphate (R02142, EC 2.4.2.22, 2.4.2.8). Catalysed by hypoxanthine phosphoribosyltransferase: hpt; xanthine phosphoribosyltransferase: CHH27_08305.
Xanthosine 5'-phosphate => Xanthosine. Xanthosine 5'-phosphate + H2O <=> Xanthosine + Orthophosphate (R02719, EC 3.1.3.5). Catalysed by 5'/3'-nucleotidase: CHH27_05320; 5'-nucleotidase / UDP-sugar diphosphatase: CHH27_27400.
Xanthosine <=> Xanthine. Xanthosine + Orthophosphate <=> Xanthine + alpha-D-Ribose 1-phosphate (R02297, EC 2.4.2.1). Catalysed by purine-nucleoside phosphorylase: CHH27_24130.
ATP => AMP. ATP + H2O <=> AMP + Diphosphate (R00087, EC 3.6.1.9). Catalysed by nucleoside triphosphate diphosphatase: CHH27_06110.
GTP => GMP. GTP + H2O <=> GMP + Diphosphate (R00426, EC 3.6.1.9). Catalysed by nucleoside triphosphate diphosphatase: CHH27_06110.
UTP => UMP. UTP + H2O <=> UMP + Diphosphate (R00662, EC 3.6.1.9, 3.6.1.-). Catalysed by nucleoside triphosphate diphosphatase: CHH27_06110; nucleoside triphosphate pyrophosphatase: CHH27_19565, CHH27_27390.
CTP => CMP. CTP + H2O <=> CMP + Diphosphate (R00515, EC 3.6.1.9, 3.6.1.-). Catalysed by nucleoside triphosphate diphosphatase: CHH27_06110; nucleoside triphosphate pyrophosphatase: CHH27_19565, CHH27_27390.
XTP => Xanthosine 5'-phosphate. XTP + H2O <=> Xanthosine 5'-phosphate + Diphosphate (R02720, EC 3.6.1.66). Catalysed by XTP/dITP diphosphohydrolase: rdgB (CHH27_20145).
dIDP <=> dITP. ATP + dIDP <=> ADP + dITP (R03530, EC 2.7.4.6). Catalysed by nucleoside-diphosphate kinase: CHH27_03220.
dITP => 2'-Deoxyinosine 5'-phosphate. dITP + H2O <=> 2'-Deoxyinosine 5'-phosphate + Diphosphate (R03531, EC 3.6.1.66). Catalysed by XTP/dITP diphosphohydrolase: rdgB.
2'-Deoxyinosine 5'-phosphate => Deoxyinosine. 2'-Deoxyinosine 5'-phosphate + H2O <=> Deoxyinosine + Orthophosphate (R12958, EC 3.1.3.5, 3.1.3.89). Catalysed by 5'/3'-nucleotidase: CHH27_05320; 5'-nucleotidase: CHH27_26120; 5'-nucleotidase / UDP-sugar diphosphatase: CHH27_27400.
Deoxyinosine <=> Hypoxanthine. Deoxyinosine + Orthophosphate <=> Hypoxanthine + 2-Deoxy-D-ribose 1-phosphate (R02748, EC 2.4.2.1). Catalysed by purine-nucleoside phosphorylase: CHH27_24130.
IDP <=> ITP. ATP + IDP <=> ADP + ITP (R00722, EC 2.7.4.6). Catalysed by nucleoside-diphosphate kinase: CHH27_03220.
dAMP <=> dADP. ATP + dAMP <=> ADP + dADP (R01547, EC 2.7.4.3). Catalysed by adenylate kinase: CHH27_07795.
dAMP => Deoxyadenosine. dAMP + H2O <=> Deoxyadenosine + Orthophosphate (R02088, EC 3.1.3.5, 3.1.3.89). Catalysed by 5'/3'-nucleotidase: CHH27_05320; 5'-nucleotidase: CHH27_26120; 5'-nucleotidase / UDP-sugar diphosphatase: CHH27_27400.
Deoxyadenosine => Deoxyinosine. Deoxyadenosine + H2O <=> Deoxyinosine + Ammonia (R02556, EC 3.5.4.4). Catalysed by adenosine deaminase: CHH27_24150.
Deoxyadenosine <=> Adenine. Deoxyadenosine + Orthophosphate <=> Adenine + 2-Deoxy-D-ribose 1-phosphate (R02557, EC 2.4.2.1). Catalysed by purine-nucleoside phosphorylase: CHH27_24130.

Modules complete in this genome
Adenine ribonucleotide biosynthesis, IMP => ADP,ATP (M00049)
Guanine ribonucleotide biosynthesis, IMP => GDP,GTP (M00050)
Pyrimidine ribonucleotide biosynthesis, UMP => UDP/UTP,CDP/CTP (M00052)
Guanine ribonucleotide degradation, GMP => Urate (M00959)
Adenine ribonucleotide degradation, AMP => Urate (M00958)
